One subsystem of Path2Models BMID000000141164, a genome-scale metabolic model of Francisella tularensis subsp. tularensis (strain FSC 198): 18 reactions and 14 genes.
The model assigns no subsystems; reactions are grouped by the KEGG pathway of their KEGG reaction, so a group may be only a fragment of its pathway. Arrows are two-way because the pipeline did not curate directions.

1. D-fructose-1,6-bisphosphate D-glyceraldehyde-3-phosphate-lyase (glycerone-phosphate-forming), EC 4.1.2.13
   D-fructofuranose 1,6-bisphosphate(4-) ⇌ D-glyceraldehyde 3-phosphate + glycerone phosphate  (intracellular)
   Genes: FTF1365c

2. D-glyceraldehyde-3-phosphate:NAD+ oxidoreductase (phosphorylating), EC 1.2.1.12, 1.2.1.13, 1.2.1.59
   H(+) + NADH(2-) + 3-phosphonato-D-glyceroyl phosphate(4-) ⇌ D-glyceraldehyde 3-phosphate + NAD(+) + phosphate  (intracellular)
   Genes: FTF1368c

3. D-glyceraldehyde-3-phosphate aldose-ketose-isomerase, EC 5.3.1.1
   glycerone phosphate ⇌ D-glyceraldehyde 3-phosphate  (intracellular)
   Genes: FTF0080

4. Sedoheptulose-7-phosphate:D-glyceraldehyde-3-phosphate glycolaldehyde transferase, EC 2.2.1.1
   sedoheptulose 7-phosphate(2-) + D-glyceraldehyde 3-phosphate ⇌ D-xylulose 5-phosphate(2-) + D-ribose 5-phosphate  (intracellular)
   Genes: FTF1369c

5. D-ribose-5-phosphate aldose-ketose-isomerase, EC 5.3.1.20, 5.3.1.6
   D-ribulose 5-phosphate(2-) ⇌ D-ribose 5-phosphate  (intracellular)
   Genes: FTF1208

6. D-Ribulose-5-phosphate 3-epimerase, EC 5.1.3.1
   D-xylulose 5-phosphate(2-) ⇌ D-ribulose 5-phosphate(2-)  (intracellular)
   Genes: FTF0789

7. D-Fructose 6-phosphate:D-glyceraldehyde-3-phosphate glycolaldehyde transferase, EC 2.2.1.1
   D-xylulose 5-phosphate(2-) + D-erythrose 4-phosphate(2-) ⇌ D-glyceraldehyde 3-phosphate + beta-D-fructofuranose 6-phosphate(2-)  (intracellular)
   Genes: FTF1369c

8. D-glyceraldehyde-3-phosphate:NADP+ oxidoreductase (phosphorylating), EC 1.2.1.13, 1.2.1.59
   H(+) + 3-phosphonato-D-glyceroyl phosphate(4-) + NADPH ⇌ NADP(+) + D-glyceraldehyde 3-phosphate + phosphate  (intracellular)
   Genes: FTF1368c

9. (S)-malate:NADP+ oxidoreductase, EC 1.1.1.299, 1.1.1.82
   H(+) + oxaloacetate + NADPH ⇌ NADP(+) + (S)-malate  (intracellular)
   Genes: FTF0535c

10. (S)-malate:NAD+ oxidoreductase, EC 1.1.1.299, 1.1.1.37, 1.1.1.38
   H(+) + NADH(2-) + oxaloacetate ⇌ NAD(+) + (S)-malate  (intracellular)
   Genes: FTF0535c

11. (S)-malate:NAD+ oxidoreductase (decarboxylating), EC 1.1.1.38, 1.1.1.39, 1.1.1.40, 4.1.1.3
   NAD(+) + (S)-malate ⇌ NADH(2-) + CO(2) + pyruvate  (intracellular)
   Genes: FTF0917

12. ATP:oxaloacetate carboxy-lyase (transphosphorylating;phosphoenolpyruvate-forming), EC 4.1.1.49
   CO(2) + ADP + phosphoenolpyruvate ⇌ ATP + oxaloacetate  (intracellular)
   Genes: FTF0449

13. L-Aspartate:2-oxoglutarate aminotransferase, EC 2.6.1.1
   oxaloacetate + L-glutamate ⇌ 2-oxoglutarate + L-aspartate(1-)  (intracellular)
   Genes: FTF0884c or FTF1165c

14. phosphate:oxaloacetate carboxy-lyase (adding phosphate;phosphoenolpyruvate-forming), EC 4.1.1.31
   H(+) + oxaloacetate + phosphate ⇌ CO(2) + H2O + phosphoenolpyruvate  (intracellular)
   Genes: FTF0449

15. ATP:pyruvate,phosphate phosphotransferase, EC 2.7.9.1
   pyruvate + ATP + phosphate ⇌ H(+) + diphosphate(3-) + AMP + phosphoenolpyruvate  (intracellular)
   Genes: FTF0250

16. D-Fructose-1,6-bisphosphate 1-phosphohydrolase, EC 3.1.3.11
   H2O + D-fructofuranose 1,6-bisphosphate(4-) ⇌ beta-D-fructofuranose 6-phosphate(2-) + phosphate  (intracellular)
   Genes: FTF1631c

17. Sedoheptulose 1,7-bisphosphate D-glyceraldehyde-3-phosphate-lyase, EC 4.1.2.-, 4.1.2.13
   D-erythrose 4-phosphate(2-) + glycerone phosphate ⇌ sedoheptulose 1,7-bisphosphate(4-)  (intracellular)
   Genes: FTF1365c

18. ATP:3-phospho-D-glycerate 1-phosphotransferase, EC 2.7.2.3
   3-phosphonato-D-glyceroyl phosphate(4-) + ADP ⇌ 3-phospho-D-glycerate + ATP  (intracellular)
   Genes: FTF1367c

Subsystem: Carbon fixation in photosynthetic organisms